# Streptomycin biosynthesis - Halomonas sp. SF2003
KEGG pathway haf00521
Organism: Halomonas sp. SF2003 (Prokaryotes > Bacteria > other Gammaproteobacteria > Halomonas)
Genes are placed on KEGG's reference pathway by orthology. The organism may not use every step.
Class: Metabolism > Biosynthesis of other secondary metabolites

Streptomycin is an aminocyclitol-aminoglycoside antibiotic produced by Streptomyces griseus. Streptomycin consists of aminocyclitol (streptidine), 6-deoxyhexose (streptose), and N-methyl-L-glucosamine moieties, which are formed by independent biosynthetic pathways. All of the moieties are derived from D-glucose. The streptidine moiety is synthesized via myo-inositol, which is then oxidized at C-1 and transaminated to give scyllo-inosamine. After phosphorylation, the compound is transamidinated by arginine. The same procedure is repeated at the C-3 position. The streptose moiety is made from D-glucose via a dTDP-glucose pathway. The exact biosynthetic route for the N-methyl-L-glucosamine moiety is unknown, though the biosynthetic gene cluster have been proposed.

[dTDP-L-Rha biosynthesis, Glc-1P => dTDP-L-Rha (module M00793, partly present)]
1. D-Glucose 1-phosphate => dTDP-glucose. dTTP + D-Glucose 1-phosphate <=> Diphosphate + dTDP-glucose (R02328, EC 2.7.7.24). Catalysed by glucose-1-phosphate thymidylyltransferase: rfbA (C8233_00175).
2. dTDP-glucose => dTDP-4-oxo-6-deoxy-D-glucose. dTDP-glucose <=> dTDP-4-oxo-6-deoxy-D-glucose + H2O (R06513, EC 4.2.1.46). Catalysed by dTDP-glucose 4,6-dehydratase: rfbB (C8233_00170).
3. dTDP-4-oxo-6-deoxy-D-glucose => dTDP-4-dehydro-beta-L-rhamnose. Reaction R06514. No gene is listed for this step.
4. dTDP-4-dehydro-beta-L-rhamnose => dTDP-L-rhamnose. dTDP-L-rhamnose + NADP+ <=> dTDP-4-dehydro-beta-L-rhamnose + NADPH + H+ (R02777, EC 1.1.1.133). Catalysed by dTDP-4-dehydrorhamnose reductase: C8233_12080.

[Further reactions]
D-Glucose 1-phosphate <=> D-Glucose 6-phosphate (R08639, EC 5.4.2.2). Catalysed by phosphomannomutase / phosphoglucomutase: C8233_12790.
1D-myo-Inositol 3-phosphate => myo-Inositol. 1D-myo-Inositol 3-phosphate + H2O <=> myo-Inositol + Orthophosphate (R01187, EC 3.1.3.25). Catalysed by myo-inositol-1(or 4)-monophosphatase: C8233_03010, C8233_14080.
myo-Inositol => 2,4,6/3,5-Pentahydroxycyclohexanone. myo-Inositol + NAD+ <=> 2,4,6/3,5-Pentahydroxycyclohexanone + NADH + H+ (R01183, EC 1.1.1.18). Catalysed by myo-inositol 2-dehydrogenase / D-chiro-inositol 1-dehydrogenase: iolG (C8233_04500).
D-Glucose => D-Glucose 6-phosphate. ATP + D-Glucose <=> ADP + D-Glucose 6-phosphate (R00299, EC 2.7.1.2). Catalysed by glucokinase: glk (C8233_15395).

[Compounds on the reference map, across all species]
D-Glucose; D-Glucose 6-phosphate; D-Glucose 1-phosphate; myo-Inositol; Streptomycin; dTDP-4-dehydro-beta-L-rhamnose; 2,4,6/3,5-Pentahydroxycyclohexanone; dTDP-glucose; Streptidine 6-phosphate; Streptomycin 6-phosphate; 1-Amino-1-deoxy-scyllo-inositol; Dihydrostreptomycin 6-phosphate; 1-Amino-1-deoxy-scyllo-inositol 4-phosphate; 1-Guanidino-1-deoxy-scyllo-inositol 4-phosphate; 1D-1-Guanidino-3-amino-1,3-dideoxy-scyllo-inositol; dTDP-L-rhamnose; dTDP-L-dihydrostreptose; 1D-myo-Inositol 3-phosphate; 1-Guanidino-1-deoxy-scyllo-inositol; 1D-1-Guanidino-1-deoxy-3-dehydro-scyllo-inositol; O-(1->4)-alpha-L-Dihydrostreptosyl-streptidine 6-phosphate; NDP-N-methyl-L-glucosamine; N1-Amidinostreptamine 6-phosphate; dTDP-4-oxo-6-deoxy-D-glucose

[Related pathways]
Polyketide sugar unit biosynthesis
